AGORA2 Parascardovia denticolens IPLA 20019: Squalene and cholesterol synthesis
Organism: Parascardovia denticolens IPLA 20019
5 reactions and 5 genes.
Reactions are grouped by the subsystem they have in other AGORA2 strains.

reaction | equation | compartment | EC | gene rule | PMID
HMGCOAS: Hydroxymethylglutaryl CoA synthase | CoA + H+ + Hydroxymethylglutaryl-CoA <=> Acetoacetyl-CoA + Acetyl-CoA + H2O | cytoplasm | 2.3.3.10 | A200_RS06345 | -
MEVK1c: Mevalonate Kinase (ATP) Cytosol | ATP + (R)-mevalonate => (R)-5-phosphonatomevalonate(3-) + ADP + H+ | cytoplasm | - | A200_RS02655 | -
PMEVKc: Phosphomevalonate Kinase, Cytosol | (R)-5-phosphonatomevalonate(3-) + ATP => (R)-5-Diphosphomevalonate + ADP | cytoplasm | - | A200_RS02645 | -
DPMVDc: Diphosphomevalonate Decarboxylase, Cytosol | (R)-5-Diphosphomevalonate + ATP => ADP + CO2 + Isopentenyl diphosphate + phosphate | cytoplasm | - | A200_RS02650 | -
IPDDI: Isopentenyl-Diphosphate D-Isomerase | Isopentenyl diphosphate <=> Dimethylallyl diphosphate | cytoplasm | 5.3.3.2 | A200_RS06415 | -

Genes: A200_RS02650, A200_RS06345, A200_RS06415, A200_RS02655, A200_RS02645